iHsaEC21_clean (MSBIDynamics/HMPV-Host-VBOF): glycosaminoglycan-protein linkage region biosynthesis
Organism: an organism or community that the file does not name
4 reactions and 7 genes.
The model file names no subsystems; reactions are grouped by the subsystem or pathway that their identifiers have in BiGG, VMH, KEGG or MetaCyc, so a group may be only a fragment of its pathway.

- a [protein]-L-serine + UDP-alpha-D-xylose <=> a 3-O-(beta-D-xylosyl)-L-seryl-[protein] + UDP + H+ in the CCO-CYTOSOL. 2.4.2.26-RXN, encoded by XYLT1 [HS02509] or XYLT2 [HS00371].
- a 3-O-(beta-D-xylosyl)-L-seryl-[protein] + UDPgalactose <=> a 3-O-[beta-D-galactosyl-(1->4)-beta-D-xylosyl]-L-seryl-[protein] + H+ + UDP in the CCO-CYTOSOL. 2.4.1.133-RXN, encoded by B4GALT7 [HS00459].
- a 3-O-[beta-D-galactosyl-(1->4)-beta-D-xylosyl]-L-seryl-[protein] + UDPgalactose <=> a 3-O-[beta-D-galactosyl-(1->3)-beta-D-galactosyl-(1->4)-beta-D-xylosyl]-L-seryl-[protein] + UDP + H+ in the CCO-CYTOSOL. 2.4.1.134-RXN, encoded by B3GALT6 [HS10991].
- a 3-O-[beta-D-galactosyl-(1->3)-beta-D-galactosyl-(1->4)-beta-D-xylosyl]-L-seryl-[protein] + UDP-D-glucuronate <=> a 3-O-[beta-D-GlcA-(1->3)-beta-D-Gal-(1->3)-beta-D-Gal-(1->4)-beta-D-Xyl]-L-seryl-[protein] + UDP + H+ in the CCO-CYTOSOL. 2.4.1.135-RXN, encoded by B3GAT1 [HS03272] or B3GAT3 [HS07624] or B3GAT2 [HS03557].

Genes: B4GALT7, B3GAT1, B3GAT3, B3GAT2, B3GALT6, XYLT1, XYLT2